Urea cycle in Staphylococcus aureus subsp aureus 21193
Subsystem of AGORA2 Staphylococcus aureus subsp aureus 21193, a genome-scale metabolic model of Staphylococcus aureus subsp aureus 21193, version 2.01. It holds 6 reactions and 7 genes.

1. N-acetylglutamate synthase (ACGS), EC 2.3.1.1
   Acetyl-CoA + L-glutamate => N-acetyl-L-glutamate(2-) + CoA + H+  (cytosol)
   Genes: 904726.3.847_19_1.peg or 904726.3.847_19_1.peg

2. Acetylornithine deacetylase, reversible (ACODAr), EC 3.5.1.14, 3.5.1.16
   N(2)-acetyl-L-ornithine + H2O <=> Acetate + Ornithine  (cytosol)
   Genes: 904726.3.13.peg or 904726.3.845_8.peg

3. ornithine carbamoyltransferase (OCBT), EC 2.1.3.3
   Carbamoyl phosphate + Ornithine <=> L-citrulline + H+ + phosphate  (cytosol)
   Genes: 904726.3.1053_21.peg or 904726.3.2508_21.peg

4. N-acetyl-g-glutamyl-phosphate reductase (AGPR), EC 1.2.1.38
   2-acetamido-5-oxopentanoate + NADP+ + phosphate <=> N-acetyl-L-gamma-glutamyl phosphate(3-) + H+ + NADPH  (cytosol)
   Genes: 904726.3.848_5.peg

5. Arginase (ARGN), EC 3.5.3.1
   L-arginine + H2O => Ornithine + Urea  (cytosol)
   Genes: SA21193_RS15780

6. Spermidine Synthase (SPMS), EC 2.5.1.16
   S-Adenosylmethioninamine + Putrescine => 5-Methylthioadenosine + H+ + Spermidine  (cytosol)